output_orthofinder_from_IAI1 (PaulineGHG/aucomana), a genome-scale metabolic model of an organism or community that the file does not name: subsystems with one or two reactions (part 1 of 6)

L-carnitine degradation III
- (S)-malate + NAD+ => pyruvate + CO2 + NADH in the cytosol. malate dehydrogenase, (decarboxylating, NAD-requiring) (malic enzyme), encoded by UTI89_C1697.

L-malate degradation II
- (S)-malate + NAD+ => pyruvate + CO2 + NADH in the cytosol. malate dehydrogenase, (decarboxylating, NAD-requiring) (malic enzyme), encoded by UTI89_C1697.

glycerol-3-phosphate shuttle
- glycerone phosphate + NADH + H+ => sn-glycerol 3-phosphate + NAD+ in the cytosol. glycerol-3-phosphate dehydrogenase (NAD+), encoded by UTI89_C4149.
- an electron-transfer quinone + sn-glycerol 3-phosphate => an electron-transfer quinol + glycerone phosphate in the cytosol. sn-glycerol-3-phosphate dehydrogenase (anaerobic), encoded by (UTI89_C2523) or (UTI89_C2521) or (UTI89_C3926).

phosphatidate biosynthesis (yeast)
- glycerone phosphate + NADH + H+ => sn-glycerol 3-phosphate + NAD+ in the cytosol. glycerol-3-phosphate dehydrogenase (NAD+), encoded by UTI89_C4149.

anthranilate degradation I (aerobic)
- anthranilate + dioxygen + NAD(P)H + 3 H+ => catechol + CO2 + ammonium + NAD(P)+ in the cytosol. fused nitric oxide dioxygenase; dihydropteridine reductase 2, encoded by UTI89_C2871.

2-nitrobenzoate degradation II
- anthranilate + dioxygen + NAD(P)H + 3 H+ => catechol + CO2 + ammonium + NAD(P)+ in the cytosol. fused nitric oxide dioxygenase; dihydropteridine reductase 2, encoded by UTI89_C2871.

photosynthesis light reactions
- NADP+ + H+ + 2 a reduced ferredoxin [iron-sulfur] cluster <=> 2 an oxidized ferredoxin [iron-sulfur] cluster + NADPH in the extracellular. ferredoxin-NADP reductase, encoded by UTI89_C4508.
- hν [cytosol] + a reduced plastocyanin [cytosol] + an oxidized ferredoxin [iron-sulfur] cluster [extracellular] => an oxidized plastocyanin [cytosol] + a reduced ferredoxin [iron-sulfur] cluster [extracellular]. putative ferredoxin:oxidoreductase subunit, encoded by UTI89_C1865.

NADPH to cytochrome c oxidase via plastocyanin
- NADP+ + H+ + 2 a reduced ferredoxin [iron-sulfur] cluster <=> 2 an oxidized ferredoxin [iron-sulfur] cluster + NADPH in the extracellular. ferredoxin-NADP reductase, encoded by UTI89_C4508.

oxalate degradation VI
- formate + NAD+ <=> CO2 + NADH in the cytosol. formate dehydrogenase-N, alpha subunit, nitrate-inducible, encoded by UTI89_C1689.
- H+ + oxalyl-CoA => CO2 + formyl-CoA in the cytosol. putative oxalyl-CoA decarboxylase, encoded by UTI89_C2705.

formate oxidation to CO2
- formate + NAD+ <=> CO2 + NADH in the cytosol. formate dehydrogenase-N, alpha subunit, nitrate-inducible, encoded by UTI89_C1689.

oxalate degradation III
- formate + NAD+ <=> CO2 + NADH in the cytosol. formate dehydrogenase-N, alpha subunit, nitrate-inducible, encoded by UTI89_C1689.
- H+ + oxalyl-CoA => CO2 + formyl-CoA in the cytosol. putative oxalyl-CoA decarboxylase, encoded by UTI89_C2705.

tetrahydropteridine recycling
- a 6,7-dihydropteridine + NAD(P)H + H+ => a 5,6,7,8-tetrahydropteridine + NAD(P)+ in the cytosol. fused nitric oxide dioxygenase; dihydropteridine reductase 2, encoded by (UTI89_C2871) or (UTI89_C0578).

nitrate reduction IV (dissimilatory)
- nitrate + 2 a reduced [NapC protein] + 2 H+ => H2O + 2 an oxidized [NapC protein] + nitrite in the extracellular. nitrate reductase 2 (NRZ), encoded by (UTI89_C1685) or (UTI89_C1686) or (UTI89_C2480) or (UTI89_C1684) or (UTI89_C1422) or (UTI89_C2481) or (UTI89_C1421) or (UTI89_C1683) or (UTI89_C1424) or (UTI89_C2484) or (UTI89_C1423).
- nitrite + 8 H+ + 6 a reduced c-type cytochrome => ammonium + 2 H2O + 6 an oxidized c-type cytochrome in the extracellular. nitrite reductase, formate-dependent, penta-heme cytochrome c, encoded by UTI89_C4661.

assimilatory sulfate reduction I
- 3'-phosphoadenylyl-sulfate + a reduced thioredoxin => adenosine 3',5'-bisphosphate + an oxidized thioredoxin + sulfite + 2 H+ in the cytosol. 3'-phosphoadenosine 5'-phosphosulfate reductase, encoded by UTI89_C3126.
- sulfite + 3 NADPH + 5 H+ => hydrogen sulfide + 3 H2O + 3 NADP+ in the cytosol. sulfite reductase, encoded by (UTI89_C3127) or (UTI89_C3128).

fructose degradation
- ATP + β-D-fructofuranose 1-phosphate => H+ + ADP + β-D-fructose 1,6-bisphosphate in the cytosol. fructose-1-phosphate kinase, encoded by UTI89_C2443.

phosphopantothenate biosynthesis III (archaebacteria)
- 3-methyl-2-oxobutanoate + H2O + 5,10-methylene-tetrahydromethanopterin => 2-dehydropantoate + tetrahydromethanopterin in the cytosol. 3-methyl-2-oxobutanoate hydroxymethyltransferase, encoded by UTI89_C0148.
- H+ + 2-dehydropantoate + NADPH => (R)-pantoate + NADP+ in the cytosol. 2-dehydropantoate reductase, NADPH-specific, encoded by UTI89_C0448.

cyclopropane fatty acid (CFA) biosynthesis
- S-adenosyl-L-methionine + a [phospholipid] cis-olefinic fatty acid => a [phospholipid] fatty acid containing cyclopropane + S-adenosyl-L-homocysteine + H+ in the cytosol. cyclopropane fatty acyl phospholipid synthase (unsaturated-phospholipid methyltransferase), encoded by UTI89_C1852.

peptidoglycan biosynthesis III (mycobacteria)
- decaprenyl-diphospho-N-acetylmuramoyl-pentapeptide + UDP-N-acetyl-α-D-glucosamine => H+ + decaprenyl-pyrophosphoryl-(N-acetylglucosamine)-N-acetylmuramyl-(pentapeptide) + UDP in the cytosol. N-acetylglucosaminyl transferase, encoded by UTI89_C0099.
- 2 ditrans,octacis-undecaprenyldiphospho-[(N-acetyl-β-D-glucosaminyl)-(1,4)-]-N-acetyl-α-D-muramoyl-L-alanyl-γ-D-glutamyl-meso-2,6-diaminopimeloyl-D-alanyl-D-alanine => di-trans,octa-cis-undecaprenyl diphosphate + ditrans,octacis-undecaprenyldiphospho-[(N-acetyl-β-D-glucosaminyl)-(1,4)-]-N-acetyl-α-D-muramoyl-L-alanyl-γ-D-glutamyl-meso-2,6-diaminopimeloyl-D-alanyl-D-alanine in the cytosol. fused glycosyl transferase; transpeptidase, encoded by (UTI89_C0164) or (UTI89_C3644).

NAD biosynthesis III (from nicotinamide)
- H+ + β-nicotinamide D-ribonucleotide + ATP => NAD+ + diphosphate in the cytosol. bifunctional DNA-binding transcriptional repressor and NMN adenylyltransferase, encoded by UTI89_C5161 and UTI89_C4628.

NAD salvage pathway IV (from nicotinamide riboside)
- H+ + β-nicotinamide D-ribonucleotide + ATP => NAD+ + diphosphate in the cytosol. bifunctional DNA-binding transcriptional repressor and NMN adenylyltransferase, encoded by UTI89_C5161 and UTI89_C4628.

malonate decarboxylase activation
- 3'-dephospho-CoA + ATP => 2'-(5''-triphospho-α-D-ribosyl)-3'-dephospho-CoA + adenine in the cytosol. triphosphoribosyl-dephospho-CoA transferase, encoded by UTI89_C0615.

L-selenocysteine biosynthesis II (archaea and eukaryotes)
- H2O + selenide + ATP => selenophosphate + phosphate + AMP in the cytosol. selenophosphate synthase, encoded by UTI89_C1959.
- a tRNAsec + L-serine + ATP => an L-seryl-[tRNAsec] + diphosphate + AMP in the cytosol. seryl-tRNA synthetase, also charges selenocysteinyl-tRNA with serine, encoded by UTI89_C0908.

quinate degradation I
- 3-dehydroquinate <=> 3-dehydroshikimate + H2O in the cytosol. 3-dehydroquinate dehydratase, encoded by UTI89_C1885.

quinate degradation II
- 3-dehydroquinate <=> 3-dehydroshikimate + H2O in the cytosol. 3-dehydroquinate dehydratase, encoded by UTI89_C1885.

gallate biosynthesis
- 3-dehydroquinate <=> 3-dehydroshikimate + H2O in the cytosol. 3-dehydroquinate dehydratase, encoded by UTI89_C1885.

3-dehydroquinate biosynthesis I
- H2O + phosphoenolpyruvate + D-erythrose 4-phosphate <=> 3-deoxy-D-arabino-heptulosonate 7-phosphate + phosphate in the cytosol. 3-deoxy-D-arabino-heptulosonate-7-phosphate synthase, tryptophan repressible, encoded by (UTI89_C2934) or (UTI89_C0751) or (UTI89_C1897).
- 3-deoxy-D-arabino-heptulosonate 7-phosphate => 3-dehydroquinate + phosphate in the cytosol. 3-dehydroquinate synthase, encoded by UTI89_C3887.

mannosylglycerate biosynthesis I
- H2O + 2-O-(α-D-mannosyl)-3-phospho-D-glycerate => 2-O-(α-D-mannosyl)-D-glycerate + phosphate in the cytosol. putative mannosyl-3-phosphoglycerate phosphatase (mngB-like), encoded by UTI89_C2156.

acyl carrier protein metabolism
- all holo-acyl carrier proteins + H2O => 4'-phosphopantetheine + all apo-acyl carrier proteins + H+ in the cytosol. NADH-azoreductase, FMN-dependent, encoded by (UTI89_C0426) or (UTI89_C1634).
- all apo-acyl carrier proteins + coenzyme A => adenosine 3',5'-bisphosphate + all holo-acyl carrier proteins + H+ in the cytosol. holo-[acyl-carrier-protein] synthase 1, encoded by (UTI89_C2884) or (UTI89_C3991).

cellulose and hemicellulose degradation (cellulolosome)
- a (1→4)-β-D-xylan + H2O => a (1->4)-β-D-xylan oligosaccharide in the cytosol. putative xylanase, encoded by UTI89_C4270.

(1,4)-beta-D-xylan degradation
- a (1→4)-β-D-xylan + H2O => a (1->4)-β-D-xylan oligosaccharide in the cytosol. putative xylanase, encoded by UTI89_C4270.

4-hydroxyphenylacetate degradation
- (4S)-4-hydroxy-2-oxoheptanedioate => succinate semialdehyde + pyruvate in the cytosol. 2,4-dihydroxyhept-2-ene-1,7-dioic acid aldolase, encoded by UTI89_C2527.

threo-tetrahydrobiopterin biosynthesis
- GTP + H2O => H+ + formate + 7,8-dihydroneopterin 3'-triphosphate in the cytosol. GTP cyclohydrolase I, encoded by UTI89_C2427.
- 7,8-dihydroneopterin 3'-triphosphate => (6R)-6-pyruvoyl-5,6,7,8-tetrahydropterin + triphosphate + H+ in the cytosol. 6-pyruvoyl tetrahydrobiopterin synthase (PTPS), encoded by UTI89_C3129.

erythro-tetrahydrobiopterin biosynthesis I
- GTP + H2O => H+ + formate + 7,8-dihydroneopterin 3'-triphosphate in the cytosol. GTP cyclohydrolase I, encoded by UTI89_C2427.
- 7,8-dihydroneopterin 3'-triphosphate => (6R)-6-pyruvoyl-5,6,7,8-tetrahydropterin + triphosphate + H+ in the cytosol. 6-pyruvoyl tetrahydrobiopterin synthase (PTPS), encoded by UTI89_C3129.

CMP-legionaminate biosynthesis I
- β-D-fructofuranose 6-phosphate + L-glutamine <=> L-glutamate + D-glucosamine 6-phosphate in the cytosol. L-glutamine:D-fructose-6-phosphate aminotransferase, encoded by UTI89_C4281.
- D-glucosamine 6-phosphate <=> α-D-glucosamine 1-phosphate in the cytosol. phosphoglucosamine mutase, encoded by UTI89_C3608.

superpathway of glycolysis and the Entner-Doudoroff pathway
- D-glucopyranose 6-phosphate + NADP+ => 6-phospho D-glucono-1,5-lactone + NADPH + H+ in the cytosol. glucose-6-phosphate dehydrogenase, encoded by UTI89_C2055.
- 6-phospho D-glucono-1,5-lactone + H2O => H+ + D-gluconate 6-phosphate in the cytosol. 6-phosphogluconolactonase, encoded by (UTI89_C0765) or (UTI89_C4269).

PWY-8254
- cholate + NAD+ => H+ + NADH + 3α,12α-dihydroxy-7-oxo-5β-cholan-24-oate in the cytosol. 7-alpha-hydroxysteroid dehydrogenase, NAD-dependent, encoded by UTI89_C1807.
- chenodeoxycholate + NAD+ => 7-oxolithocholate + NADH + H+ in the cytosol. chenodeoxycholate dehydrogenase, encoded by UTI89_C1807.

8-amino-7-oxononanoate biosynthesis III
- H+ + L-alanine + pimeloyl-CoA => CO2 + coenzyme A + (8S)-8-amino-7-oxononanoate in the cytosol. Putative 8-amino-7-oxononanoate synthase, encoded by (UTI89_C0774) or (UTI89_C3400).

molybdenum cofactor biosynthesis
- ATP [cytosol] + molybdate [extracellular] + H2O [cytosol] => ADP [cytosol] + phosphate [cytosol] + molybdate [cytosol] + H+ [cytosol]. molybdate transporter subunit; ATP-binding component of ABC superfamily, encoded by UTI89_C0763.
- H+ + molybdopterin + ATP => diphosphate + molybdopterin adenine dinucleotide in the cytosol. molybdochelatase MogA, involved in Moco biosynthesis, encoded by UTI89_C0010.

ethanol degradation I
- ethanol + NAD+ <=> acetaldehyde + NADH + H+ in the cytosol. alcohol dehydrogenase, 1-propanol preferring, encoded by (UTI89_C4131 and UTI89_C4965) or (UTI89_C2777) or (UTI89_C0376) or (UTI89_C1438 and UTI89_C4967) or (UTI89_C1696).
- acetaldehyde + coenzyme A + NAD+ <=> acetyl-CoA + NADH + H+ in the cytosol. putative aldehyde dehydrogenase, ethanolamine utilization protein, encoded by (UTI89_C2779) or (UTI89_C1438 and UTI89_C4967).

sulfoacetaldehyde degradation IV
- acetaldehyde + coenzyme A + NAD+ <=> acetyl-CoA + NADH + H+ in the cytosol. putative aldehyde dehydrogenase, ethanolamine utilization protein, encoded by (UTI89_C2779) or (UTI89_C1438 and UTI89_C4967).

2-hydroxypenta-2,4-dienoate degradation
- acetaldehyde + coenzyme A + NAD+ <=> acetyl-CoA + NADH + H+ in the cytosol. putative aldehyde dehydrogenase, ethanolamine utilization protein, encoded by (UTI89_C2779) or (UTI89_C1438 and UTI89_C4967).

L-threonine degradation IV
- L-threonine <=> glycine + acetaldehyde in the cytosol. L-allo-threonine aldolase, PLP-dependent, encoded by UTI89_C0873.
- acetaldehyde + coenzyme A + NAD+ <=> acetyl-CoA + NADH + H+ in the cytosol. putative aldehyde dehydrogenase, ethanolamine utilization protein, encoded by (UTI89_C2779) or (UTI89_C1438 and UTI89_C4967).

2-deoxy-D-ribose degradation I
- 2-deoxy-D-ribose 5-phosphate <=> acetaldehyde + D-glyceraldehyde 3-phosphate in the cytosol. 2-deoxyribose-5-phosphate aldolase, NAD(P)-linked, encoded by UTI89_C5152.
- acetaldehyde + coenzyme A + NAD+ <=> acetyl-CoA + NADH + H+ in the cytosol. putative aldehyde dehydrogenase, ethanolamine utilization protein, encoded by (UTI89_C2779) or (UTI89_C1438 and UTI89_C4967).

pyruvate fermentation to ethanol III
- ethanol + NAD+ <=> acetaldehyde + NADH + H+ in the cytosol. alcohol dehydrogenase, 1-propanol preferring, encoded by (UTI89_C4131 and UTI89_C4965) or (UTI89_C2777) or (UTI89_C0376) or (UTI89_C1438 and UTI89_C4967) or (UTI89_C1696).
- acetaldehyde + coenzyme A + NAD+ <=> acetyl-CoA + NADH + H+ in the cytosol. putative aldehyde dehydrogenase, ethanolamine utilization protein, encoded by (UTI89_C2779) or (UTI89_C1438 and UTI89_C4967).

triethylamine degradation
- acetaldehyde + coenzyme A + NAD+ <=> acetyl-CoA + NADH + H+ in the cytosol. putative aldehyde dehydrogenase, ethanolamine utilization protein, encoded by (UTI89_C2779) or (UTI89_C1438 and UTI89_C4967).

2-aminoethylphosphonate degradation I
- acetaldehyde + coenzyme A + NAD+ <=> acetyl-CoA + NADH + H+ in the cytosol. putative aldehyde dehydrogenase, ethanolamine utilization protein, encoded by (UTI89_C2779) or (UTI89_C1438 and UTI89_C4967).

pyruvate fermentation to acetate III
- coenzyme A + ATP + acetate <=> phosphate + acetyl-CoA + ADP in the cytosol. fused acyl-CoA synthetase: NAD(P)-binding subunit; ATP-binding subunit, encoded by UTI89_C2907.

acetate and ATP formation from acetyl-CoA II
- coenzyme A + ATP + acetate <=> phosphate + acetyl-CoA + ADP in the cytosol. fused acyl-CoA synthetase: NAD(P)-binding subunit; ATP-binding subunit, encoded by UTI89_C2907.

ethanol degradation III
- coenzyme A + ATP + acetate => acetyl-CoA + diphosphate + AMP in the cytosol. acetyl-CoA synthetase, encoded by UTI89_C4659.

acetate conversion to acetyl-CoA
- coenzyme A + ATP + acetate => acetyl-CoA + diphosphate + AMP in the cytosol. acetyl-CoA synthetase, encoded by UTI89_C4659.

ethanol degradation II
- coenzyme A + ATP + acetate => acetyl-CoA + diphosphate + AMP in the cytosol. acetyl-CoA synthetase, encoded by UTI89_C4659.
- ethanol + NAD+ <=> acetaldehyde + NADH + H+ in the cytosol. alcohol dehydrogenase, 1-propanol preferring, encoded by (UTI89_C4131 and UTI89_C4965) or (UTI89_C2777) or (UTI89_C0376) or (UTI89_C1438 and UTI89_C4967) or (UTI89_C1696).

ethanol degradation IV
- coenzyme A + ATP + acetate => acetyl-CoA + diphosphate + AMP in the cytosol. acetyl-CoA synthetase, encoded by UTI89_C4659.
- ethanol + hydrogen peroxide => 2 H2O + acetaldehyde in the cytosol. hydroperoxidase HPII(III) (catalase), encoded by (UTI89_C4532) or (UTI89_C1925).

cis-genanyl-CoA degradation
- coenzyme A + ATP + acetate => acetyl-CoA + diphosphate + AMP in the cytosol. acetyl-CoA synthetase, encoded by UTI89_C4659.

acetate and ATP formation from acetyl-CoA I
- ATP + acetate <=> ADP + acetyl phosphate in the cytosol. phosphoribosylglycinamide formyltransferase 2, encoded by (UTI89_C3550) or (UTI89_C2052) or (UTI89_C2579).
- phosphate + acetyl-CoA <=> acetyl phosphate + coenzyme A in the cytosol. phosphate acetyltransferase, encoded by (UTI89_C2581) or (UTI89_C2787) or (UTI89_C2782).

methanogenesis from acetate
- ATP + acetate <=> ADP + acetyl phosphate in the cytosol. phosphoribosylglycinamide formyltransferase 2, encoded by (UTI89_C3550) or (UTI89_C2052) or (UTI89_C2579).
- phosphate + acetyl-CoA <=> acetyl phosphate + coenzyme A in the cytosol. phosphate acetyltransferase, encoded by (UTI89_C2581) or (UTI89_C2787) or (UTI89_C2782).

glycine degradation (Stickland reaction)
- ATP + acetate <=> ADP + acetyl phosphate in the cytosol. phosphoribosylglycinamide formyltransferase 2, encoded by (UTI89_C3550) or (UTI89_C2052) or (UTI89_C2579).

gallate degradation III (anaerobic)
- ATP + acetate <=> ADP + acetyl phosphate in the cytosol. phosphoribosylglycinamide formyltransferase 2, encoded by (UTI89_C3550) or (UTI89_C2052) or (UTI89_C2579).
- phosphate + acetyl-CoA <=> acetyl phosphate + coenzyme A in the cytosol. phosphate acetyltransferase, encoded by (UTI89_C2581) or (UTI89_C2787) or (UTI89_C2782).

pyruvate fermentation to (S)-acetoin
- H+ + 2 pyruvate => (S)-2-acetolactate + CO2 in the cytosol. acetolactate synthase III, encoded by (UTI89_C0085) or (UTI89_C4226) or (UTI89_C4325) or (UTI89_C4227) or (UTI89_C0086) or (UTI89_C4324).
- diacetyl + NADH + H+ => (S)-acetoin + NAD+ in the cytosol. putative oxidoredutase, sulfate metabolism protein, encoded by UTI89_C2759.

pyruvate fermentation to (R)-acetoin II
- H+ + 2 pyruvate => (S)-2-acetolactate + CO2 in the cytosol. acetolactate synthase III, encoded by (UTI89_C0085) or (UTI89_C4226) or (UTI89_C4325) or (UTI89_C4227) or (UTI89_C0086) or (UTI89_C4324).

pyruvate fermentation to (R)-acetoin I
- H+ + 2 pyruvate => (S)-2-acetolactate + CO2 in the cytosol. acetolactate synthase III, encoded by (UTI89_C0085) or (UTI89_C4226) or (UTI89_C4325) or (UTI89_C4227) or (UTI89_C0086) or (UTI89_C4324).

pyruvate fermentation to butanol I
- 2 acetyl-CoA <=> coenzyme A + acetoacetyl-CoA in the cytosol. putative acetyl-CoA acetyltransferase, encoded by (UTI89_C4430) or (UTI89_C2626) or (UTI89_C3247) or (UTI89_C3247).
- (S)-3-hydroxybutanoyl-CoA + NAD+ <=> acetoacetyl-CoA + NADH + H+ in the cytosol. putative 3-hydroxyacyl-CoA dehydrogenase, encoded by (UTI89_C4431) or (UTI89_C2220) or (UTI89_C2625).

polyhydroxybutanoate biosynthesis
- 2 acetyl-CoA <=> coenzyme A + acetoacetyl-CoA in the cytosol. putative acetyl-CoA acetyltransferase, encoded by (UTI89_C4430) or (UTI89_C2626) or (UTI89_C3247) or (UTI89_C3247).

isoprene biosynthesis II (engineered)
- 2 acetyl-CoA <=> coenzyme A + acetoacetyl-CoA in the cytosol. putative acetyl-CoA acetyltransferase, encoded by (UTI89_C4430) or (UTI89_C2626) or (UTI89_C3247) or (UTI89_C3247).
- isopentenyl diphosphate <=> prenyl diphosphate in the cytosol. isopentenyl diphosphate isomerase, encoded by UTI89_C3274.

glutaryl-CoA degradation
- 2 acetyl-CoA <=> coenzyme A + acetoacetyl-CoA in the cytosol. putative acetyl-CoA acetyltransferase, encoded by (UTI89_C4430) or (UTI89_C2626) or (UTI89_C3247) or (UTI89_C3247).
- (S)-3-hydroxybutanoyl-CoA + NAD+ <=> acetoacetyl-CoA + NADH + H+ in the cytosol. putative 3-hydroxyacyl-CoA dehydrogenase, encoded by (UTI89_C4431) or (UTI89_C2220) or (UTI89_C2625).

mevalonate pathway III (archaea)
- 2 acetyl-CoA <=> coenzyme A + acetoacetyl-CoA in the cytosol. putative acetyl-CoA acetyltransferase, encoded by (UTI89_C4430) or (UTI89_C2626) or (UTI89_C3247) or (UTI89_C3247).
- isopentenyl diphosphate <=> prenyl diphosphate in the cytosol. isopentenyl diphosphate isomerase, encoded by UTI89_C3274.

ketogenesis
- 2 acetyl-CoA <=> coenzyme A + acetoacetyl-CoA in the cytosol. putative acetyl-CoA acetyltransferase, encoded by (UTI89_C4430) or (UTI89_C2626) or (UTI89_C3247) or (UTI89_C3247).

acetyl-CoA fermentation to butanoate
- 2 acetyl-CoA <=> coenzyme A + acetoacetyl-CoA in the cytosol. putative acetyl-CoA acetyltransferase, encoded by (UTI89_C4430) or (UTI89_C2626) or (UTI89_C3247) or (UTI89_C3247).

pyruvate fermentation to acetone
- 2 acetyl-CoA <=> coenzyme A + acetoacetyl-CoA in the cytosol. putative acetyl-CoA acetyltransferase, encoded by (UTI89_C4430) or (UTI89_C2626) or (UTI89_C3247) or (UTI89_C3247).

pyruvate fermentation to butanol II (engineered)
- 2 acetyl-CoA <=> coenzyme A + acetoacetyl-CoA in the cytosol. putative acetyl-CoA acetyltransferase, encoded by (UTI89_C4430) or (UTI89_C2626) or (UTI89_C3247) or (UTI89_C3247).
- (S)-3-hydroxybutanoyl-CoA + NAD+ <=> acetoacetyl-CoA + NADH + H+ in the cytosol. putative 3-hydroxyacyl-CoA dehydrogenase, encoded by (UTI89_C4431) or (UTI89_C2220) or (UTI89_C2625).

2-methylpropene degradation
- 2 acetyl-CoA <=> coenzyme A + acetoacetyl-CoA in the cytosol. putative acetyl-CoA acetyltransferase, encoded by (UTI89_C4430) or (UTI89_C2626) or (UTI89_C3247) or (UTI89_C3247).
- (S)-3-hydroxybutanoyl-CoA + NAD+ <=> acetoacetyl-CoA + NADH + H+ in the cytosol. putative 3-hydroxyacyl-CoA dehydrogenase, encoded by (UTI89_C4431) or (UTI89_C2220) or (UTI89_C2625).

crotonate fermentation (to acetate and cyclohexane carboxylate)
- 2 acetyl-CoA <=> coenzyme A + acetoacetyl-CoA in the cytosol. putative acetyl-CoA acetyltransferase, encoded by (UTI89_C4430) or (UTI89_C2626) or (UTI89_C3247) or (UTI89_C3247).
- (S)-3-hydroxybutanoyl-CoA + NAD+ <=> acetoacetyl-CoA + NADH + H+ in the cytosol. putative 3-hydroxyacyl-CoA dehydrogenase, encoded by (UTI89_C4431) or (UTI89_C2220) or (UTI89_C2625).

mevalonate pathway II (archaea)
- 2 acetyl-CoA <=> coenzyme A + acetoacetyl-CoA in the cytosol. putative acetyl-CoA acetyltransferase, encoded by (UTI89_C4430) or (UTI89_C2626) or (UTI89_C3247) or (UTI89_C3247).
- isopentenyl diphosphate <=> prenyl diphosphate in the cytosol. isopentenyl diphosphate isomerase, encoded by UTI89_C3274.

isopropanol biosynthesis (engineered)
- 2 acetyl-CoA <=> coenzyme A + acetoacetyl-CoA in the cytosol. putative acetyl-CoA acetyltransferase, encoded by (UTI89_C4430) or (UTI89_C2626) or (UTI89_C3247) or (UTI89_C3247).

(R)- and (S)-3-hydroxybutanoate biosynthesis (engineered)
- 2 acetyl-CoA <=> coenzyme A + acetoacetyl-CoA in the cytosol. putative acetyl-CoA acetyltransferase, encoded by (UTI89_C4430) or (UTI89_C2626) or (UTI89_C3247) or (UTI89_C3247).
- (S)-3-hydroxybutanoyl-CoA + NAD+ <=> acetoacetyl-CoA + NADH + H+ in the cytosol. putative 3-hydroxyacyl-CoA dehydrogenase, encoded by (UTI89_C4431) or (UTI89_C2220) or (UTI89_C2625).

mevalonate pathway I
- 2 acetyl-CoA <=> coenzyme A + acetoacetyl-CoA in the cytosol. putative acetyl-CoA acetyltransferase, encoded by (UTI89_C4430) or (UTI89_C2626) or (UTI89_C3247) or (UTI89_C3247).
- isopentenyl diphosphate <=> prenyl diphosphate in the cytosol. isopentenyl diphosphate isomerase, encoded by UTI89_C3274.

acetoacetate degradation (to acetyl CoA)
- 2 acetyl-CoA <=> coenzyme A + acetoacetyl-CoA in the cytosol. putative acetyl-CoA acetyltransferase, encoded by (UTI89_C4430) or (UTI89_C2626) or (UTI89_C3247) or (UTI89_C3247).

methyl tert-butyl ether degradation
- 2 acetyl-CoA <=> coenzyme A + acetoacetyl-CoA in the cytosol. putative acetyl-CoA acetyltransferase, encoded by (UTI89_C4430) or (UTI89_C2626) or (UTI89_C3247) or (UTI89_C3247).
- (S)-3-hydroxybutanoyl-CoA + NAD+ <=> acetoacetyl-CoA + NADH + H+ in the cytosol. putative 3-hydroxyacyl-CoA dehydrogenase, encoded by (UTI89_C4431) or (UTI89_C2220) or (UTI89_C2625).

pyruvate fermentation to butanoate
- 2 acetyl-CoA <=> coenzyme A + acetoacetyl-CoA in the cytosol. putative acetyl-CoA acetyltransferase, encoded by (UTI89_C4430) or (UTI89_C2626) or (UTI89_C3247) or (UTI89_C3247).
- (S)-3-hydroxybutanoyl-CoA + NAD+ <=> acetoacetyl-CoA + NADH + H+ in the cytosol. putative 3-hydroxyacyl-CoA dehydrogenase, encoded by (UTI89_C4431) or (UTI89_C2220) or (UTI89_C2625).

mevalonate pathway IV (archaea)
- 2 acetyl-CoA <=> coenzyme A + acetoacetyl-CoA in the cytosol. putative acetyl-CoA acetyltransferase, encoded by (UTI89_C4430) or (UTI89_C2626) or (UTI89_C3247) or (UTI89_C3247).
- isopentenyl diphosphate <=> prenyl diphosphate in the cytosol. isopentenyl diphosphate isomerase, encoded by UTI89_C3274.

ketolysis
- 2 acetyl-CoA <=> coenzyme A + acetoacetyl-CoA in the cytosol. putative acetyl-CoA acetyltransferase, encoded by (UTI89_C4430) or (UTI89_C2626) or (UTI89_C3247) or (UTI89_C3247).
- succinyl-CoA + acetoacetate <=> succinate + acetoacetyl-CoA in the cytosol. succinyl-CoA:3-ketoacid-coenzyme A transferase, encoded by (UTI89_C2504) or (UTI89_C2503).

2-deoxy-D-ribose degradation II
- 2 acetyl-CoA <=> coenzyme A + acetoacetyl-CoA in the cytosol. putative acetyl-CoA acetyltransferase, encoded by (UTI89_C4430) or (UTI89_C2626) or (UTI89_C3247) or (UTI89_C3247).
- D-glycerate + ATP => H+ + 2-phospho-D-glycerate + ADP in the cytosol. glycerate kinase II, encoded by (UTI89_C3555) or (UTI89_C5029 and UTI89_C0542).

ethylmalonyl-CoA pathway
- 2 acetyl-CoA <=> coenzyme A + acetoacetyl-CoA in the cytosol. putative acetyl-CoA acetyltransferase, encoded by (UTI89_C4430) or (UTI89_C2626) or (UTI89_C3247) or (UTI89_C3247).

PWY66-429
- ATP + acetyl-CoA + hydrogencarbonate => ADP + phosphate + malonyl-CoA + H+ in the cytosol. acetyl-CoA carboxylase, beta (carboxyltranferase) subunit, encoded by (UTI89_C2601) or (UTI89_C0200) or (UTI89_C3689).
- malonyl-CoA + a soluble [acyl-carrier protein] => coenzyme A + a malonyl-[acp] in the cytosol. malonyl-CoA-[acyl-carrier-protein] transacylase, encoded by UTI89_C1217 and UTI89_C2217.

fatty acid biosynthesis initiation (type I)
- ATP + acetyl-CoA + hydrogencarbonate => ADP + phosphate + malonyl-CoA + H+ in the cytosol. acetyl-CoA carboxylase, beta (carboxyltranferase) subunit, encoded by (UTI89_C2601) or (UTI89_C0200) or (UTI89_C3689).

jadomycin biosynthesis
- ATP + acetyl-CoA + hydrogencarbonate => ADP + phosphate + malonyl-CoA + H+ in the cytosol. acetyl-CoA carboxylase, beta (carboxyltranferase) subunit, encoded by (UTI89_C2601) or (UTI89_C0200) or (UTI89_C3689).

phosphate acquisition
- H2O + a phosphate monoester => an alcohol + phosphate in the cytosol. phosphoanhydride phosphorylase, encoded by (UTI89_C4641) or (UTI89_C1049).

N-acetylneuraminate and N-acetylmannosamine degradation II
- N-acetylneuraminate <=> pyruvate + N-Acetyl-D-mannosamine in the cytosol. N-acetylneuraminate lyase, encoded by UTI89_C3655.

L-cysteine biosynthesis I
- L-serine + acetyl-CoA => O-acetyl-L-serine + coenzyme A in the cytosol. serine acetyltransferase, encoded by UTI89_C4148.
- O-acetyl-L-serine + hydrogen sulfide => L-cysteine + acetate + H+ in the cytosol. cysteine synthase A, O-acetylserine sulfhydrolase A subunit, encoded by (UTI89_C2747) or (UTI89_C2754).

fatty acid beta-oxidation (peroxisome, yeast)
- a 2,3,4-saturated fatty acid + coenzyme A + ATP => a 2,3,4-saturated fatty acyl CoA + diphosphate + AMP in the cytosol. 2,3,4-saturated fatty acyl-CoA synthetase, encoded by UTI89_C1999.
- coenzyme A + a 2,3,4-saturated 3-oxoacyl-CoA => a 2,3,4-saturated fatty acyl CoA + acetyl-CoA in the cytosol. beta-ketoacyl-CoA thiolase, anaerobic, subunit, encoded by (UTI89_C4430) or (UTI89_C2626).

4-aminobenzoate biosynthesis II
- 4-amino-4-deoxychorismate => H+ + 4-aminobenzoate + pyruvate in the cytosol. 4-amino-4-deoxychorismate lyase component of para-aminobenzoate synthase multienzyme complex, encoded by UTI89_C1222.

4-aminobenzoate biosynthesis
- chorismate + L-glutamine <=> 4-amino-4-deoxychorismate + L-glutamate in the cytosol. aminodeoxychorismate synthase, subunit I, encoded by (UTI89_C3863) or (UTI89_C2008).
- 4-amino-4-deoxychorismate => H+ + 4-aminobenzoate + pyruvate in the cytosol. 4-amino-4-deoxychorismate lyase component of para-aminobenzoate synthase multienzyme complex, encoded by UTI89_C1222.

adenine and adenosine salvage II
- H2O + adenosine => D-ribofuranose + adenine in the cytosol. ribonucleoside hydrolase 3, encoded by UTI89_C0032.
- adenine + 5-phospho-α-D-ribose 1-diphosphate => AMP + diphosphate in the cytosol. adenine phosphoribosyltransferase, encoded by UTI89_C0496.

autoinducer AI-2 biosynthesis II (Vibrio)
- S-adenosyl-L-homocysteine + H2O => S-ribosyl-L-homocysteine + adenine in the cytosol. 5'-methylthioadenosine/S-adenosylhomocysteine nucleosidase, encoded by UTI89_C0175.
- S-ribosyl-L-homocysteine => L-homocysteine + autoinducer 2 in the cytosol. S-ribosylhomocysteinase, encoded by UTI89_C3049.

autoinducer AI-2 biosynthesis I
- S-adenosyl-L-homocysteine + H2O => S-ribosyl-L-homocysteine + adenine in the cytosol. 5'-methylthioadenosine/S-adenosylhomocysteine nucleosidase, encoded by UTI89_C0175.
- S-ribosyl-L-homocysteine => L-homocysteine + autoinducer 2 in the cytosol. S-ribosylhomocysteinase, encoded by UTI89_C3049.

adenine and adenosine salvage I
- adenosine + phosphate <=> adenine + α-D-ribose-1-phosphate in the cytosol. purine-nucleoside phosphorylase, encoded by UTI89_C5155.
- adenine + 5-phospho-α-D-ribose 1-diphosphate => AMP + diphosphate in the cytosol. adenine phosphoribosyltransferase, encoded by UTI89_C0496.

sulfate activation for sulfonation
- H+ + ATP + sulfate <=> adenosine 5'-phosphosulfate + diphosphate in the cytosol. sulfate adenylyltransferase, encoded by (UTI89_C3123) or (UTI89_C3122).
- adenosine 5'-phosphosulfate + ATP => H+ + 3'-phosphoadenylyl-sulfate + ADP in the cytosol. adenosine 5'-phosphosulfate kinase, encoded by UTI89_C3121.

adenosine deoxyribonucleotides de novo biosynthesis
- ADP + a reduced thioredoxin => dADP + an oxidized thioredoxin + H2O in the cytosol. ADP reductase, encoded by (UTI89_C3035) or (UTI89_C2516) or (UTI89_C3036) or (UTI89_C2515).
- dADP + ATP => dATP + ADP in the cytosol. multifunctional nucleoside diphosphate kinase and apyrimidinic endonuclease and 3'-phosphodiesterase, encoded by UTI89_C2840.

putrescine biosynthesis I
- L-arginine + H+ => agmatine + CO2 in the cytosol. biosynthetic arginine decarboxylase, PLP-binding, encoded by (UTI89_C3327) or (UTI89_C4711).
- H2O + agmatine => urea + putrescine in the cytosol. agmatinase, encoded by UTI89_C3325.

L-arginine degradation III (arginine decarboxylase/agmatinase pathway)
- L-arginine + H+ => agmatine + CO2 in the cytosol. biosynthetic arginine decarboxylase, PLP-binding, encoded by (UTI89_C3327) or (UTI89_C4711).
- H2O + agmatine => urea + putrescine in the cytosol. agmatinase, encoded by UTI89_C3325.

L-threonine degradation II
- glycine + acetyl-CoA <=> L-2-amino-3-oxobutanoate + coenzyme A in the cytosol. glycine C-acetyltransferase, encoded by UTI89_C4163.
- L-threonine + NAD+ => L-2-amino-3-oxobutanoate + NADH + H+ in the cytosol. threonine 3-dehydrogenase, NAD(P)-binding, encoded by UTI89_C4162.

L-alanine degradation I
- L-alanine <=> D-alanine in the cytosol. alanine racemase 2, PLP-binding, encoded by (UTI89_C4626) or (UTI89_C1376).

PWY-8072
- L-alanine <=> D-alanine in the cytosol. alanine racemase 2, PLP-binding, encoded by (UTI89_C4626) or (UTI89_C1376).

ansatrienin biosynthesis
- L-alanine <=> D-alanine in the cytosol. alanine racemase 2, PLP-binding, encoded by (UTI89_C4626) or (UTI89_C1376).

acetaldehyde biosynthesis I
- ethanol + NAD+ <=> acetaldehyde + NADH + H+ in the cytosol. alcohol dehydrogenase, 1-propanol preferring, encoded by (UTI89_C4131 and UTI89_C4965) or (UTI89_C2777) or (UTI89_C0376) or (UTI89_C1438 and UTI89_C4967) or (UTI89_C1696).

pyruvate fermentation to ethanol II
- ethanol + NAD+ <=> acetaldehyde + NADH + H+ in the cytosol. alcohol dehydrogenase, 1-propanol preferring, encoded by (UTI89_C4131 and UTI89_C4965) or (UTI89_C2777) or (UTI89_C0376) or (UTI89_C1438 and UTI89_C4967) or (UTI89_C1696).
- pyruvate + H+ => acetaldehyde + CO2 in the cytosol. pyruvate dehydrogenase (pyruvate oxidase), thiamin-dependent, FAD-binding, encoded by UTI89_C0874.

trehalose degradation VI (periplasmic)
- α,α-trehalose + H2O => β-D-glucopyranose + α-D-glucopyranose in the cytosol. cytoplasmic trehalase, encoded by (UTI89_C4051) or (UTI89_C1389).
- α-D-glucopyranose <=> β-D-glucopyranose in the cytosol. galactose-1-epimerase (mutarotase), encoded by UTI89_C0753.

allantoin degradation to ureidoglycolate II (ammonia producing)
- (S)-(+)-allantoin + H2O => H+ + allantoate in the cytosol. allantoinase, encoded by UTI89_C0540.
- 2 H+ + allantoate + H2O => (S)-ureidoglycine + ammonium + CO2 in the cytosol. allantoate amidohydrolase, encoded by UTI89_C0544.

allantoin degradation to ureidoglycolate I (urea producing)
- (S)-(+)-allantoin + H2O => H+ + allantoate in the cytosol. allantoinase, encoded by UTI89_C0540.
- H2O + allantoate => (S)-ureidoglycolate + urea in the cytosol. allantoate amidohydrolase, encoded by UTI89_C0544.

melibiose degradation
- melibiose + H2O => Galactose + D-glucopyranose in the cytosol. alpha-galactosidase, NAD(P)-binding, encoded by UTI89_C4713.

adenosine nucleotides degradation III
- AMP + H2O => D-ribofuranose 5-phosphate + adenine in the cytosol. AMP nucleosidase, encoded by UTI89_C2195.

4-hydroxy-2(1H)-quinolone biosynthesis
- chorismate + L-glutamine <=> H+ + anthranilate + L-glutamate + pyruvate in the cytosol. fused glutamine amidotransferase (component II) of anthranilate synthase; anthranilate phosphoribosyl transferase, encoded by (UTI89_C1533) or (UTI89_C1532).

acridone alkaloid biosynthesis
- chorismate + L-glutamine <=> H+ + anthranilate + L-glutamate + pyruvate in the cytosol. fused glutamine amidotransferase (component II) of anthranilate synthase; anthranilate phosphoribosyl transferase, encoded by (UTI89_C1533) or (UTI89_C1532).